One subsystem of AGORA2 Staphylococcus aureus subsp aureus MRSA131, a genome-scale metabolic model of Staphylococcus aureus subsp aureus MRSA131, version 2.01: 7 reactions and 4 genes.

- 5-Aminosalicylic Acid (Mesalamine) [extracellular space] + Acetyl-CoA [cytosol] -> N-Acetyl-5-Aminosalicylic Acid [extracellular space] + Coenzyme A [cytosol]. 5-aminosalicylic acid acetylation, encoded by 754025.3.323_49.peg.
- O2 [extracellular space] + R788 (Fostamatinib) [extracellular space] -> Carbon dioxide [extracellular space] + proton [cytosol] + hydrogenphosphate [cytosol] + R406 [extracellular space]. Glycerone Phosphate Phosphohydrolase (Fostamatinib), encoded by 754025.3.2665.peg.
- Chloramphenicol + proton + Nicotinamide adenine dinucleotide phosphate - reduced <-> Water + Nicotinamide adenine dinucleotide phosphate + Nitrosochloramphenicol in the cytosol. Chloramphenicol Microbiota nitroreduction, encoded by 754025.3.2560.peg.
- Clonazepam + 3 proton + 3 Nicotinamide adenine dinucleotide phosphate - reduced <-> 7-Aminoclonazepam + 2 Water + 3 Nicotinamide adenine dinucleotide phosphate in the cytosol. Clonazepam Microbiota nitroreduction, encoded by 754025.3.2560.peg.
- Gemcitabine + Water + proton -> 2,2-Difluorodeoxyuridine + Ammonium in the cytosol. Cytidine Deaminase (Gemcitabine), encoded by 754025.3.1117.peg.
- Acetyl-CoA [cytosol] + Isoniazid [extracellular space] <-> N-Acetylisoniazid [extracellular space] + Coenzyme A [cytosol]. 5-aminosalicylic acid acetylation, encoded by 754025.3.323_49.peg.
- 3 proton + 3 Nicotinamide adenine dinucleotide phosphate - reduced + Nitrazepam, Benzalin, Neozepam <-> 7-Amino Nitrozepam + 2 Water + 3 Nicotinamide adenine dinucleotide phosphate in the cytosol. Nitrazepam Microbiota nitroreduction, encoded by 754025.3.2560.peg.

Subsystem: Drug metabolism